Glutathione metabolism in Sarcina nov ERR171266
Subsystem of AGORA2 Sarcina nov ERR171266, a genome-scale metabolic model of Sarcina nov ERR171266, version 2.01. It holds 4 reactions and 8 genes.

1. Alanyl Aminopeptidase (Cys-Gly), EC 3.4.11.1, 3.4.11.2, 3.4.11.23, 3.4.13.-, 3.4.13.18
   L-cysteinylglycine + H2O → L-cysteine + Glycine  (cytosol)
   Genes: (ERR171266.contigs.RAST.CDS.3146 or ERR171266.contigs.RAST.CDS.3568) or ERR171266.contigs.RAST.CDS.3362 or ERR171266.contigs.RAST.CDS.1741 or ERR171266.contigs.RAST.CDS.1010 or ERR171266.contigs.RAST.CDS.1421
   Rhea 28786; KEGG R00899; MetaNetX MNXR95828

2. Gamma-Glutamylcysteine Synthetase, EC 6.3.2.2
   ATP + L-cysteine + L-glutamate → ADP + gamma-L-Glutamyl-L-cysteine + H+ + phosphate  (cytosol)
   Genes: ERR171266.contigs.RAST.CDS.792
   Rhea 13288; KEGG R00894; MetaNetX MNXR100074

3. Glutathione Synthetase, EC 6.3.2.3
   ATP + gamma-L-Glutamyl-L-cysteine + Glycine → ADP + Reduced glutathione + H+ + phosphate  (cytosol)
   Genes: ERR171266.contigs.RAST.CDS.792
   Rhea 13560; KEGG R00497; MetaNetX MNXR100450

4. Glutathione Peroxidase, EC 1.11.1.9
   2 Reduced glutathione + Hydrogen peroxide → Oxidized glutathione + 2 H2O  (cytosol)
   Genes: ERR171266.contigs.RAST.CDS.209
   MetaNetX MNXR2828

Genes: ERR171266.contigs.RAST.CDS.3146, ERR171266.contigs.RAST.CDS.3568, ERR171266.contigs.RAST.CDS.3362, ERR171266.contigs.RAST.CDS.1741, ERR171266.contigs.RAST.CDS.1010, ERR171266.contigs.RAST.CDS.1421, ERR171266.contigs.RAST.CDS.792, ERR171266.contigs.RAST.CDS.209